AGORA 1.03 Arthrobacter castelli DSM 16402: Nucleotide interconversion
Organism: Arthrobacter castelli DSM 16402
65 reactions and 46 genes.

- 2,3-cyclic UMP(1-) + Water -> 3-UMP(2-) + proton in the cytosol. 2,3-Cyclic UMP 3-nucleotidohydrolase, encoded by g.207043.CDS.3050.
- 2,3-Cyclic CMP + Water -> 3-cmp + proton in the cytosol. 2,3-Cyclic CMP 3-nucleotidohydrolase, encoded by g.207043.CDS.3050.
- 2,3-Cyclic AMP + Water -> 3-AMP(2-) + proton in the cytosol. 2,3-Cyclic AMP 3-nucleotidohydrolase, encoded by g.207043.CDS.3050.
- 2,3-Cyclic GMP + Water -> 3-GMP + proton in the cytosol. 2,3-Cyclic GMP 3-nucleotidohydrolase, encoded by g.207043.CDS.3050.
- ATP + Deoxycytidine <-> ADP + dCMP + proton in the cytosol. deoxycytidine kinase, no gene assigned.
- ATP + dCMP <-> ADP + dCDP in the cytosol. Cytidylate Kinase (dCMP) (EC 2.7.4.13, 2.7.4.14, 2.7.4.25), encoded by g.207043.CDS.2745.
- ATP + dCDP <-> ADP + dCTP in the cytosol. Nucleoside-Diphosphate Kinase (ATP:dCDP) (EC 2.7.4.6), encoded by g.207043.CDS.25.
- dCTP + Water + proton -> dUTP + Ammonium in the cytosol. dCTP deaminase (EC 3.5.4.13), encoded by g.207043.CDS.2570.
- ATP + dUDP <-> ADP + dUTP in the cytosol. Nucleoside-Diphosphate Kinase (ATP:dUDP) (EC 2.7.4.6), encoded by g.207043.CDS.25.
- AMP + ATP <-> 2 ADP in the cytosol. Adenylate Kinase (EC 2.7.4.3), encoded by g.207043.CDS.3648 or g.207043.CDS.723.
- ATP -> 3,5-cyclic AMP(1-) + Diphosphate in the cytosol. Adenylate Cyclase (EC 4.6.1.1), encoded by (g.207043.CDS.4422 or g.207043.CDS.3125 or g.207043.CDS.2178) or (g.207043.CDS.2178 or g.207043.CDS.3125 or g.207043.CDS.4422).
- ADPribose + Water -> AMP + 2 proton + alpha-D-Ribose 5-phosphate in the cytosol. ADPribose Diphosphatase (EC 3.6.1.13), encoded by g.207043.CDS.1794 or g.207043.CDS.2581.
- L-aspartate(1-) + GTP + IMP -> N6-(1,2-Dicarboxyethyl)-AMP + GDP + 2 proton + hydrogenphosphate in the cytosol. Adenylosuccinate Synthase (EC 6.3.4.4), encoded by g.207043.CDS.2815.
- Water + adenosine 3,5-bismonophosphate(4-) -> AMP + hydrogenphosphate in the cytosol. 3, 5-Bisphosphate Nucleotidase (EC 3.1.3.7, 3.1.3.97), encoded by unknown gene.
- ATP + Cytidine -> ADP + CMP + proton in the cytosol. ATPcytidine 5-Phosphotransferase (EC 2.7.1.213, 2.7.1.48), encoded by g.207043.CDS.4410.
- Cytidine + GTP -> CMP + GDP + proton in the cytosol. cytidine kinase (GTP) (EC 2.7.1.213, 2.7.1.48), encoded by g.207043.CDS.4410.
- ATP + CMP <-> ADP + CDP in the cytosol. Cytidylate Kinase (CMP) (EC 2.7.4.14, 2.7.4.25), encoded by g.207043.CDS.2745.
- ATP + CDP <-> ADP + CTP in the cytosol. Nucleoside-Diphosphate Kinase (ATP:CDP) (EC 2.7.4.6), encoded by g.207043.CDS.25.
- CTP + Water + proton -> Ammonium + UTP in the cytosol. dCTP deaminase (EC 3.5.4.13), encoded by g.207043.CDS.2570.
- ATP + Ammonium + UTP -> ADP + CTP + 2 proton + hydrogenphosphate in the cytosol. CTP Synthase (NH3) (EC 6.3.4.2), encoded by g.207043.CDS.2003 or g.207043.CDS.3787.
- Cytidine + UTP -> CMP + proton + UDP in the cytosol. UTPcytidine 5-phosphotransferase, encoded by g.207043.CDS.4410.
- ATP + UDP <-> ADP + UTP in the cytosol. Nucleoside-Diphosphate Kinase (ATP:UDP) (EC 2.7.4.6), encoded by g.207043.CDS.25.
- CDP + Reduced thioredoxin -> dCDP + Water + Oxidized thioredoxin in the cytosol. Ribonucleoside-Diphosphate Reductase (CDP) (EC 1.17.4.1), encoded by g.207043.CDS.839 and g.207043.CDS.564 and g.207043.CDS.685.
- ATP + Deoxyuridine -> ADP + dUMP + proton in the cytosol. Deoxyuridine Kinase (ATP:Deoxyuridine) (EC 2.7.1.145, 2.7.1.21), encoded by g.207043.CDS.4069 or g.207043.CDS.2066.
- dUMP + 5,10-Methylenetetrahydrofolate -> 7,8-Dihydrofolate + dTMP in the cytosol. Thymidylate Synthase (EC 2.1.1.45), encoded by g.207043.CDS.3362.
- ATP + dTMP -> ADP + dTDP in the cytosol. DTMP Kinase (EC 2.7.4.12, 2.7.4.13, 2.7.4.9), encoded by g.207043.CDS.1179 or g.207043.CDS.1916.
- ATP + dTDP <-> ADP + dTTP in the cytosol. Nucleoside-Diphosphate Kinase (ATP:dTDP) (EC 2.7.4.6), encoded by g.207043.CDS.25.
- ATP + dUMP <-> ADP + dUDP in the cytosol. ATP:dUMP Phosphotransferase, encoded by g.207043.CDS.3695 or g.207043.CDS.612.
- Deoxyuridine + hydrogenphosphate <-> 2-Deoxy-D-ribose 1-phosphate + uracil in the cytosol. Deoxyuridine Phosphorylase (EC 2.4.2.1, 2.4.2.2, 2.4.2.3), encoded by g.207043.CDS.3919 or g.207043.CDS.1457.
- Water + IMP + Nicotinamide adenine dinucleotide -> proton + Nicotinamide adenine dinucleotide - reduced + Xanthosine 5-phosphate in the cytosol. IMP Dehydrogenase (EC 1.1.1.205), encoded by g.207043.CDS.3817 or g.207043.CDS.1634 or g.207043.CDS.957.
- ATP + L-glutamine + Water + Xanthosine 5-phosphate -> AMP + L-glutamate(1-) + GMP + 2 proton + Diphosphate in the cytosol. GMP Synthase (EC 6.3.5.2), encoded by g.207043.CDS.1335.
- ATP + GMP <-> ADP + GDP in the cytosol. Guanylate Kinase (GMP:ATP) (EC 2.7.4.8), encoded by g.207043.CDS.612 or g.207043.CDS.612.
- dATP + GMP <-> dADP + GDP in the cytosol. guanylate kinase (GMPdATP) (EC 2.7.4.8), encoded by g.207043.CDS.612.
- ATP + dADP <-> ADP + dATP in the cytosol. Nucleoside-Diphosphate Kinase (ATP:dADP) (EC 2.7.4.6), encoded by g.207043.CDS.25.
- ATP + dAMP(2-) <-> ADP + dADP in the cytosol. ATP:AMP Phosphotransferase Ec:2.7.4.11, encoded by g.207043.CDS.3648 or g.207043.CDS.723.
- GMP + Water -> Guanosine + hydrogenphosphate in the cytosol. 5-Nucleotidase (GMP) (EC 3.1.3.5), encoded by g.207043.CDS.1464.
- Guanosine + Water -> Guanine + D-ribose in the cytosol. Guanosine ribohydrolase (EC 3.2.2.1, 3.2.2.8), encoded by g.207043.CDS.4319.
- Guanosine + Water + proton <-> Ammonium + xanthosine in the cytosol. Guanosine Aminohydrolase (EC 3.5.4.15), encoded by g.207043.CDS.408.
- hydrogenphosphate + xanthosine <-> alpha-D-Ribose 1-phosphate + Xanthine in the cytosol. Purine-Nucleoside Phosphorylase (Xanthosine) (EC 2.4.2.-, 2.4.2.1), encoded by g.207043.CDS.3919 or g.207043.CDS.1457.
- Adenosine + hydrogenphosphate <-> Adenine + alpha-D-Ribose 1-phosphate in the cytosol. Purine-Nucleoside Phosphorylase (Adenosine) (EC 2.4.2.1), encoded by g.207043.CDS.1457 or g.207043.CDS.3919.
- Water + xanthosine -> D-ribose + Xanthine in the cytosol. Xanthosine hydrolase (EC 3.2.2.1), encoded by g.207043.CDS.4319.
- Water + Xanthosine 5-phosphate -> hydrogenphosphate + xanthosine in the cytosol. 5-Nucleotidase (XMP) (EC 3.1.3.5), encoded by g.207043.CDS.1464.
- Water + Inosine -> Hypoxanthine + D-ribose in the cytosol. Inosine hydrolase (EC 3.2.2.1, 3.2.2.2, 3.2.2.8), encoded by g.207043.CDS.4319.
- Water + Hypoxanthine + Nicotinamide adenine dinucleotide -> proton + Nicotinamide adenine dinucleotide - reduced + Xanthine in the cytosol. hypoxanthine dehydrogenase (EC 1.17.1.4), encoded by g.207043.CDS.655 or g.207043.CDS.1991 or g.207043.CDS.2736 or g.207043.CDS.2736.
- ATP + GDP <-> ADP + GTP in the cytosol. Nucleoside-Diphosphate Kinase (ATP:GDP) (EC 2.7.4.6), encoded by g.207043.CDS.25.
- dAMP(2-) + Water -> 2-deoxyadenosine + hydrogenphosphate in the cytosol. 5-Nucleotidase (dAMP) (EC 3.1.3.5, 3.1.3.89), encoded by g.207043.CDS.1464.
- 2-deoxyadenosine + Water + proton -> Deoxyinosine + Ammonium in the cytosol. Deoxyadenosine Deaminase (EC 3.5.4.4), encoded by g.207043.CDS.2288 or g.207043.CDS.1691 or g.207043.CDS.1234.
- AMP + Water -> Adenosine + hydrogenphosphate in the cytosol. 5-Nucleotidase (AMP) (EC 3.1.3.5), encoded by g.207043.CDS.1464.
- Adenosine + ATP -> ADP + AMP + proton in the cytosol. Adenosine Kinase (EC 2.7.1.20, 2.7.1.74), encoded by g.207043.CDS.38.
- Water + Guanosine 3,5-bis(diphosphate) -> GDP + Diphosphate in the cytosol. guanosine-3,5-bis(diphosphate) 3-diphosphatase (EC 3.1.7.2), encoded by g.207043.CDS.4310.
- ADP + Reduced thioredoxin -> dADP + Water + Oxidized thioredoxin in the cytosol. Ribonucleoside-Diphosphate Reductase (ADP) (EC 1.17.4.1), encoded by g.207043.CDS.685 and g.207043.CDS.839 and g.207043.CDS.564.
- GDP + Reduced thioredoxin -> dGDP + Water + Oxidized thioredoxin in the cytosol. Ribonucleoside-Diphosphate Reductase (GDP) (EC 1.17.4.1), encoded by g.207043.CDS.564 and g.207043.CDS.839 and g.207043.CDS.685.
- ATP + dGMP <-> ADP + dGDP in the cytosol. Deoxyguanylate Kinase (dGMP:ATP) (EC 2.7.4.12, 2.7.4.13, 2.7.4.8), encoded by g.207043.CDS.612 or g.207043.CDS.612.
- ATP + dGDP <-> ADP + dGTP in the cytosol. Nucleoside-Diphosphate Kinase (ATP:dGDP) (EC 2.7.4.6), encoded by g.207043.CDS.25.
- dGTP + Water -> Deoxyguanosine + triphosphate(5-) in the cytosol. Nucleoside triphosphate tripolyhydrolase (EC 3.1.5.1), encoded by g.207043.CDS.3791.
- ATP + Deoxyguanosine -> ADP + dGMP + proton in the cytosol. ATP:Deoxyguanosine 5-Phosphotransferase, no gene assigned.
- dGMP + Water -> Deoxyguanosine + hydrogenphosphate in the cytosol. 5-Nucleotidase (dGMP) (EC 3.1.3.5, 3.1.3.89), encoded by g.207043.CDS.1464.
- AMP + triphosphate(5-) <-> ADP + Diphosphate in the cytosol. adenylate kinase (Inorganic triphosphate) (EC 2.7.4.3), encoded by g.207043.CDS.3648.
- Reduced thioredoxin + UDP -> dUDP + Water + Oxidized thioredoxin in the cytosol. Ribonucleoside-Diphosphate Reductase (UDP) (EC 1.17.4.1), encoded by g.207043.CDS.564 and g.207043.CDS.839 and g.207043.CDS.685.
- ATP + proton + sulfate -> 5-adenylyl sulfate(2-) + Diphosphate in the cytosol. Sulfate Adenylyltransferase (EC 2.7.7.4), encoded by g.207043.CDS.3115 or g.207043.CDS.3005 or g.207043.CDS.3293.
- 5-adenylyl sulfate(2-) + ATP -> ADP + proton + Phosphoadenosine phosphosulfate in the cytosol. Adenylyl-Sulfate Kinase (EC 2.7.1.25), encoded by g.207043.CDS.3115.
- ATP + Thymidine -> ADP + dTMP + proton in the cytosol. Thymidine Kinase (ATP:Thymidine) (EC 2.7.1.145, 2.7.1.21), encoded by g.207043.CDS.4069 or g.207043.CDS.2066.
- ATP + UMP <-> ADP + UDP in the cytosol. UMP Kinase (EC 2.7.4.14, 2.7.4.22, 2.7.4.4), encoded by g.207043.CDS.3695 or g.207043.CDS.3648 or g.207043.CDS.612.
- Cytidine + ITP(3-) -> CMP + proton + IDP(3-) in the cytosol. ITPcytidine 5-phosphotransferase, encoded by g.207043.CDS.2745.
- ATP + IDP(3-) <-> ADP + ITP(3-) in the cytosol. Nucleoside-Diphosphate Kinase (ATP:IDP) (EC 2.7.4.6), encoded by g.207043.CDS.25.